SRR9219980.asm1 (Gibbons-Lab/2021_microbiome_course_data): PHAs Metabolism
Organism: an organism or community that the file does not name
42 reactions and 2 genes.
The model file names no subsystems; reactions are grouped by the subsystem or pathway that their identifiers have in BiGG, VMH, KEGG or MetaCyc, so a group may be only a fragment of its pathway.

reaction | equation | compartment | EC | gene rule | PMID
3HAACOAT80: 3 Hydroxyacyl ACPCoA Transacylase | (R)-3-Hydroxyoctanoyl-[acyl-carrier protein] + CoA <=> Acyl carrier protein + (R)-Hydroxyoctanoyl-CoA | cytosol | - | - | -
RECOAH3: 3 hydroxyacyl Coa dehydratase   3R  3 hydroxyoctanoyl CoA | (R)-Hydroxyoctanoyl-CoA <=> H2O + Trans-Oct-2-enoyl-CoA | cytosol | - | k141_208_13 | -
RHACOAR80: 3R  3 Hydroxyacyl CoANADP oxidoreductase | 3-Oxooctanoyl-CoA + H+ + NADPH <=> (R)-Hydroxyoctanoyl-CoA + NADP+ | cytosol | 1.1.1.36 | k141_239_10 | -
ACSPHAC101: R 3 Hydroxyacid Acyl CoA Synthetase  C101 | 3 Hydroxy 4Z decenic acid + ATP + CoA => 3 Hydroxy 4Z decenoyl CoA + AMP + Diphosphate | cytosol | - | - | -
RECOAH26: 3 hydroxyacyl Coa dehydratase   R  3 hydroxy  4Z  decenyl CoA | 3 Hydroxy 4Z decenoyl CoA <=> 2 trans 4 cis decadienoyl CoA + H2O | cytosol | - | - | -
RHACOAR101: 3R  3 Hydroxyacyl CoANADP oxidoreductase | 3 oxo 4Z decenoyl CoA + H+ + NADPH <=> 3 Hydroxy 4Z decenoyl CoA + NADP+ | cytosol | - | k141_239_10 | -
RECOAH8: 3 hydroxyacyl Coa dehydratase   3R  3 hydroxypentanoyl CoA | 3 Hydroxpypentoyl CoA <=> H2O + Pent-2-enoyl-CoA | cytosol | - | k141_208_13 | -
RHACOAR100: 3R  3 Hydroxyacyl CoANADP oxidoreductase | 3-Oxodecanoyl-CoA + H+ + NADPH <=> (R)-Hydroxydecanoyl-CoA + NADP+ | cytosol | 1.1.1.36 | k141_239_10 | -
RHACOAR120: R  Hydroxyacyl CoANADP oxidoreductase | 3-Oxododecanoyl-CoA + H+ + NADPH <=> (R)-3-Hydroxydodecanoyl-CoA + NADP+ | cytosol | - | k141_239_10 | -
RHACOAR121d5: R  Hydroxyacyl CoANADP oxidoreductase | 3 oxo 5Z dodedecenyl CoA + H+ + NADPH <=> (R)-Hydroxydodecanoyl-5-en-CoA + NADP+ | cytosol | - | k141_239_10 | -
RECOAH22: 3 hydroxyacyl Coa dehydratase   3R  3 hydroxy  5Z  dodedecenyl CoA | (R)-Hydroxydodecanoyl-5-en-CoA <=> Trans cis dodedeca 2 5 dienoyl CoA + H2O | cytosol | - | - | -
RHACOAR121d6: R  Hydroxyacyl CoANADP oxidoreductase | 3 oxo 6Z dodedecenyl CoA + H+ + NADPH <=> 3 hydroxy 6Z dodedecenyl CoA + NADP+ | cytosol | - | k141_239_10 | -
RECOAH25: 3 hydroxyacyl Coa dehydratase   R  3 hydroxy  6Z  dodedecenyl CoA | 3 hydroxy 6Z dodedecenyl CoA <=> Trans cis dodedec 2 6 dienoyl CoA + H2O | cytosol | - | - | -
RHACOAR140: 3R  3 Hydroxyacyl CoANADP oxidoreductase | 3-Oxotetradecanoyl-CoA + H+ + NADPH <=> (R)-3-hydroxytetradecanoyl-coa + NADP+ | cytosol | 1.1.1.36 | k141_239_10 | -
RHACOAR141d5: R  Hydroxyacyl CoANADP oxidoreductase | 3 oxo 5Z tetradecenyl CoA + H+ + NADPH <=> 3 hydroxy 5Z tetradecenyl CoA + NADP+ | cytosol | - | k141_239_10 | -
RECOAH23: 3 hydroxyacyl Coa dehydratase   3R  3 hydroxy  5Z  tetradecenyl CoA | 3 hydroxy 5Z tetradecenyl CoA <=> H2O + Trans cis tetradeca 2 5 dienoyl CoA | cytosol | - | - | -
RHACOAR141d7: R  Hydroxyacyl CoANADP oxidoreductase | 3 oxo 7Z tetradecenyl CoA + H+ + NADPH <=> (R)-3-hydroxy-cis-myristol-7-eoyl-CoA + NADP+ | cytosol | - | k141_239_10 | -
RECOAH21: 3 hydroxyacyl Coa dehydratase   3R  3 hydroxy  7Z  tetradecenyl CoA | (R)-3-hydroxy-cis-myristol-7-eoyl-CoA <=> H2O + Trans cis tetradeca 2 7 dienoyl CoA | cytosol | - | - | -
RHACOAR142: R  Hydroxyacyl CoANADP oxidoreductase | 3 oxo 5Z 8Z tetradec dienyl CoA + H+ + NADPH <=> 3 hydroxy 5Z 8Z tetradecedienyl CoA + NADP+ | cytosol | - | k141_239_10 | -
RECOAH24: 3 hydroxyacyl Coa dehydratase   3R  3 hydroxy 5Z 8Z  tetradecedienyl CoA | 3 hydroxy 5Z 8Z tetradecedienyl CoA <=> H2O + Trans cis cis tetradec 2 5 8 trienoyl CoA | cytosol | - | - | -
RHACOAR60: 3R  3 Hydroxyacyl CoANADP oxidoreductase | 3-Oxohexanoyl-CoA + H+ + NADPH <=> (R)-Hydroxyhexanoyl-CoA + NADP+ | cytosol | 1.1.1.36 | k141_239_10 | -
RECOAH2: 3 hydroxyacyl Coa dehydratase   3R  3 hydroxyhexanoyl CoA | (R)-Hydroxyhexanoyl-CoA <=> H2O + Trans-Hex-2-enoyl-CoA | cytosol | - | k141_208_13 | -
RHACOAR70: 3R  3 Hydroxyacyl CoANADP oxidoreductase | 3 oxoheptanoyl CoA + H+ + NADPH <=> 3 Hydroxyheptanoyl CoA + NADP+ | cytosol | - | k141_239_10 | -
RECOAH9: 3 hydroxyacyl Coa dehydratase   3R  3 hydroxyheptanoyl CoA | 3 Hydroxyheptanoyl CoA <=> H2O + Hep 2 enoyl CoA | cytosol | - | k141_208_13 | -
RHACOAR90: 3R  3 Hydroxyacyl CoANADP oxidoreductase | 3 Oxononanoyl CoA + H+ + NADPH <=> 3 Hydroxynonanoyl CoA + NADP+ | cytosol | - | k141_239_10 | -
RECOAH10: 3 hydroxyacyl Coa dehydratase   3R  3 hydroxynonanoyl CoA | 3 Hydroxynonanoyl CoA <=> H2O + Nona 2 enoyl CoA | cytosol | - | k141_208_13 | -
RHACOARP100: R  Hydroxyacyl CoANADP oxidoreductase | 3 Oxophenyldecanoyl CoA + H+ + NADPH <=> 3 Hydroxyphenyldecanoyl CoA + NADP+ | cytosol | - | k141_239_10 | -
RECOAH11: 3 hydroxyacyl Coa dehydratase   3R  3 hydroxyphenyldecanoyl CoA | 3 Hydroxyphenyldecanoyl CoA <=> H2O + Phenyl deca 2 enoyl CoA | cytosol | - | - | -
RHACOARP40: R  Hydroxyacyl CoANADP oxidoreductase | 3 Oxophenylbutanoyl CoA + H+ + NADPH <=> 3 Hydroxyphenylbutanoyl CoA + NADP+ | cytosol | - | k141_239_10 | -
RECOAH17: 3 hydroxyacyl Coa dehydratase   3R  3 hydroxyphenylbutanoyl CoA | 3 Hydroxyphenylbutanoyl CoA <=> H2O + 4 Phenyl but 2 enoyl CoA | cytosol | - | - | -
RHACOARP50: R  Hydroxyacyl CoANADP oxidoreductase | 3 Oxophenylpentanoyl CoA + H+ + NADPH <=> 3 Hydroxyphenylpentanoyl CoA + NADP+ | cytosol | - | k141_239_10 | -
RECOAH16: 3 hydroxyacyl Coa dehydratase   3R  3 hydroxyphenylpentanoyl CoA | 3 Hydroxyphenylpentanoyl CoA <=> H2O + Phenyl pent 2 enoyl CoA | cytosol | - | k141_208_13 | -
RHACOARP60: R  Hydroxyacyl CoANADP oxidoreductase | 3 Oxophenylhexanoyl CoA + H+ + NADPH <=> 3 Hydroxyphenylhexanoyl CoA + NADP+ | cytosol | - | k141_239_10 | -
RECOAH15: 3 hydroxyacyl Coa dehydratase   3R  3 hydroxyphenylhexanoyl CoA | 3 Hydroxyphenylhexanoyl CoA <=> H2O + Phenyl hexa 2 enoyl CoA | cytosol | - | k141_208_13 | -
RHACOARP70: R  Hydroxyacyl CoANADP oxidoreductase | 3 Oxophenylheptanoyl CoA + H+ + NADPH <=> 3 Hydroxyphenylheptanoyl CoA + NADP+ | cytosol | - | k141_239_10 | -
RECOAH14: 3 hydroxyacyl Coa dehydratase   3R  3 hydroxyphenylheptanoyl CoA | 3 Hydroxyphenylheptanoyl CoA <=> H2O + Phenyl hepta 2 enoyl CoA | cytosol | - | k141_208_13 | -
RHACOARP80: R  Hydroxyacyl CoANADP oxidoreductase | 3 Oxophenyloctanoyl CoA + H+ + NADPH <=> 3 Hydroxyphenyloctanoyl CoA + NADP+ | cytosol | - | k141_239_10 | -
RECOAH13: 3 hydroxyacyl Coa dehydratase   3R  3 hydroxyphenyloctanoyl CoA | 3 Hydroxyphenyloctanoyl CoA <=> H2O + Phenyl octa 2 enoyl CoA | cytosol | - | k141_208_13 | -
RHACOARP90: R  Hydroxyacyl CoANADP oxidoreductase | 3 Oxophenylnonanoyl CoA + H+ + NADPH <=> 3 Hydroxyphenylnonanoyl CoA + NADP+ | cytosol | - | k141_239_10 | -
RECOAH12: 3 hydroxyacyl Coa dehydratase   3R  3 hydroxyphenylnonanoyl CoA | 3 Hydroxyphenylnonanoyl CoA <=> H2O + Phenyl nona 2 enoyl CoA | cytosol | - | k141_208_13 | -
RHACOART60: R  Hydroxyacyl CoANADP oxidoreductase | 3 Oxo 6 acetylthiohexanoyl CoA + H+ + NADPH <=> 3 Hydroxy 6 acetylthiohexanoyl CoA + NADP+ | cytosol | - | k141_239_10 | -
RECOAH19: 3 hydroxyacyl Coa dehydratase   3R  3 hydroxy 6 acetylthiohexanoyl CoA | 3 Hydroxy 6 acetylthiohexanoyl CoA <=> 6 acetylthiohex 2 enoyl CoA + H2O | cytosol | - | k141_208_13 | -

Genes: k141_208_13, k141_239_10